A KEGG organism pathway
Organism: Actinomyces israelii (Prokaryotes > Bacteria > Actinomycetota > Actinomyces) (part 2 of 2)
Genes are placed on KEGG's reference pathway by orthology. The organism may not use every step.

## Further reactions
* Pyruvate <=> Acetyl-CoA. 2 Reduced ferredoxin + Acetyl-CoA + CO2 + 2 H+ <=> 2 Oxidized ferredoxin + Pyruvate + CoA (R01196, EC 1.2.7.1). Catalysed by pyruvate ferredoxin oxidoreductase alpha subunit: porA (NCTC12972_00899); pyruvate ferredoxin oxidoreductase beta subunit: porB (NCTC12972_00898); pyruvate ferredoxin oxidoreductase gamma subunit: porC (NCTC12972_00900).
* Oxaloacetate <=> Phosphoenolpyruvate. GTP + Oxaloacetate <=> GDP + Phosphoenolpyruvate + CO2 (R00431, EC 4.1.1.32). Catalysed by phosphoenolpyruvate carboxykinase (GTP): pckG_1 (AIF0345_1149), pckG_2 (AIF0345_2882), pckG_1 (NCTC12972_00577), pckG_2 (NCTC12972_01660).
* Oxaloacetate <=> Phosphoenolpyruvate. ITP + Oxaloacetate <=> IDP + Phosphoenolpyruvate + CO2 (R00726, EC 4.1.1.32). Catalysed by phosphoenolpyruvate carboxykinase (GTP): pckG_1, pckG_2.
* L-Tyrosine <=> 3-(4-Hydroxyphenyl)pyruvate. L-Tyrosine + 2-Oxoglutarate <=> 3-(4-Hydroxyphenyl)pyruvate + L-Glutamate (R00734, EC 2.6.1.1, 2.6.1.9). Catalysed by aspartate aminotransferase: aspC1, NCTC12972_01503; histidinol-phosphate aminotransferase: pat, hisC.
* Isopentenyl diphosphate + Geranyl diphosphate <=> 2-cis,6-trans-Farnesyl diphosphate. Geranyl diphosphate + Isopentenyl diphosphate <=> 2-cis,6-trans-Farnesyl diphosphate + Diphosphate (R08528, EC 2.5.1.68). Catalysed by short-chain Z-isoprenyl diphosphate synthase: NCTC12972_00061.
* Dimethylallyl diphosphate <=> tRNA containing 6-isopentenyladenosine. Dimethylallyl diphosphate + tRNA adenine <=> Diphosphate + tRNA containing 6-isopentenyladenosine (R01122, EC 2.5.1.75). Catalysed by tRNA dimethylallyltransferase: miaA (AIF0345_1173), miaA (NCTC12972_00584).
* Dimethylallyl diphosphate <=> 1-Hydroxy-2-methyl-2-butenyl 4-diphosphate. Dimethylallyl diphosphate + 2 Oxidized ferredoxin + H2O <=> 1-Hydroxy-2-methyl-2-butenyl 4-diphosphate + 2 Reduced ferredoxin + 2 H+ (R08210, EC 1.17.7.4). Catalysed by 4-hydroxy-3-methylbut-2-en-1-yl diphosphate reductase: ispH2, ispH.
* Menaquinone <=> Menaquinol. Menaquinone + H+ + NADH <=> Menaquinol + NAD+ (R02964, EC 1.6.5.2). Catalysed by NAD(P)H dehydrogenase (quinone): azoR (AIF0345_2805), NCTC12972_01605; NAD(P)H dehydrogenase (quinone): qorB (AIF0345_1617).
* 2,3-Dihydroxybenzoate <=> Enterochelin. 6 ATP + 3 2,3-Dihydroxybenzoate + 3 L-Serine <=> Enterochelin + 6 AMP + 6 Diphosphate (R07644, EC 6.3.2.14). Catalysed by enterobactin synthetase component D / holo-[acyl-carrier protein] synthase: svp (AIF0345_0523).
* Phylloquinol <=> Phylloquinone. Phylloquinone + NADH + H+ <=> Phylloquinol + NAD+ (R03816, EC 1.6.5.2). Catalysed by NAD(P)H dehydrogenase (quinone): azoR, NCTC12972_01605; NAD(P)H dehydrogenase (quinone): qorB.
* (S)-2-Acetolactate <=> (R)-Acetoin. (S)-2-Acetolactate <=> (R)-Acetoin + CO2 (R02948, EC 4.1.1.5). Catalysed by acetolactate decarboxylase: budA (AIF0345_3175).
* 2-Oxoglutarate <=> Succinyl-CoA. 2-Oxoglutarate + CoA + NAD+ <=> Succinyl-CoA + CO2 + NADH + H+ (R08549, EC 1.2.1.105). Catalysed by dihydrolipoyl dehydrogenase: pdhD; multifunctional 2-oxoglutarate metabolism enzyme: kgd (AIF0345_0945), kgd (NCTC12972_00272).
* L-Glutamate <=> L-Glutamyl 5-phosphate. ATP + L-Glutamate <=> ADP + L-Glutamyl 5-phosphate (R00239, EC 2.7.2.11). Catalysed by glutamate 5-kinase: proB (AIF0345_1977), proB (NCTC12972_01089).
* L-Glutamate <=> N-Acetyl-L-glutamate. Acetyl-CoA + L-Glutamate <=> CoA + N-Acetyl-L-glutamate (R00259, EC 2.3.1.1). Catalysed by amino-acid N-acetyltransferase: argA (AIF0345_2661); glutamate N-acetyltransferase / amino-acid N-acetyltransferase: argJ (NCTC12972_00649).
* N-Acetyl-L-glutamate <=> N-Acetyl-L-glutamate 5-phosphate. ATP + N-Acetyl-L-glutamate <=> ADP + N-Acetyl-L-glutamate 5-phosphate (R02649, EC 2.7.2.8). Catalysed by acetylglutamate kinase: argB (AIF0345_1227), argB (NCTC12972_00650).
* Uroporphyrinogen I <=> Coproporphyrinogen I. Uroporphyrinogen I <=> Coproporphyrinogen I + 4 CO2 (R04972, EC 4.1.1.37). Catalysed by uroporphyrinogen decarboxylase: hemE.
* Coproporphyrinogen III <=> Coproporphyrin III. Coproporphyrinogen III + 3 Oxygen <=> Coproporphyrin III + 3 Hydrogen peroxide (R04178, EC 1.3.3.15). Catalysed by protoporphyrinogen/coproporphyrinogen III oxidase: hemY.
* 3-Phospho-D-glycerate <=> 3-Phospho-D-glyceroyl phosphate. ATP + 3-Phospho-D-glycerate <=> ADP + 3-Phospho-D-glyceroyl phosphate (R01512, EC 2.7.2.3). Catalysed by phosphoglycerate kinase: pgk (AIF0345_1748), pgk (NCTC12972_00878).
* 3-Phospho-D-glycerate <=> 3-Phosphonooxypyruvate. 3-Phospho-D-glycerate + NAD+ <=> 3-Phosphonooxypyruvate + NADH + H+ (R01513, EC 1.1.1.95). Catalysed by D-3-phosphoglycerate dehydrogenase / 2-oxoglutarate reductase: serA (AIF0345_3286), serA (NCTC12972_01954).
* L-Serine <=> Pyruvate. L-Serine <=> Pyruvate + Ammonia (R00220, EC 4.3.1.17, 4.3.1.19). Catalysed by L-serine dehydratase: tdcG (AIF0345_3207), tdcG (NCTC12972_01982); threonine dehydratase: ilvA (AIF0345_0605), thadh (AIF0345_2767), ilvA (NCTC12972_00045).
* L-Serine <=> O-Phospho-L-serine. O-Phospho-L-serine + H2O <=> L-Serine + Orthophosphate (R00582, EC 3.1.3.3). Catalysed by phosphoserine phosphatase: serB (AIF0345_1899), serB_1 (NCTC12972_00997).
* O-Phospho-L-serine <=> 3-Phosphonooxypyruvate. O-Phospho-L-serine + 2-Oxoglutarate <=> 3-Phosphonooxypyruvate + L-Glutamate (R04173, EC 2.6.1.52). Catalysed by phosphoserine aminotransferase: serC (AIF0345_3287), serC (NCTC12972_01953).
* L-Cystathionine <=> L-Homocysteine. L-Cystathionine + H2O <=> L-Homocysteine + Ammonia + Pyruvate (R01286, EC 4.4.1.13). Catalysed by cysteine-S-conjugate beta-lyase: patB_1 (AIF0345_3109), patB_2 (AIF0345_3127), patB (NCTC12972_00557).
* 2-(2'-Methylthio)ethylmalic acid <=> 3-(2'-Methylthio)ethylmalic acid (R08620, EC 4.2.1.170). Catalysed by 3-isopropylmalate/(R)-2-methylmalate dehydratase large subunit: leuC.
* 2-Oxo-5-methylthiopentanoic acid <=> Homomethionine. 2-Oxo-5-methylthiopentanoic acid + L-Amino acid <=> Homomethionine + 2-Oxo acid (R08622, EC 2.6.1.-). Catalysed by branched-chain amino acid aminotransferase: ilvE.
* L-Homocysteine <=> L-Methionine. 5-Methyltetrahydropteroyltri-L-glutamate + L-Homocysteine <=> Tetrahydropteroyltri-L-glutamate + L-Methionine (R04405, EC 2.1.1.14). Catalysed by 5-methyltetrahydropteroyltriglutamate--homocysteine methyltransferase: metE (AIF0345_0479), metE (NCTC12972_01714).
* L-Homocysteine <=> L-Methionine. S-Methyl-L-methionine + L-Homocysteine <=> 2 L-Methionine (R11063, EC 2.1.1.10). Catalysed by homocysteine S-methyltransferase: mmuM (AIF0345_1122).
* D-Glycerate <=> 2-Phospho-D-glycerate. D-Glycerate + ATP <=> 2-Phospho-D-glycerate + ADP (R08572, EC 2.7.1.165). Catalysed by glycerate 2-kinase: glxK (AIF0345_1861), NCTC12972_00694.
* 2-Phospho-D-glycerate <=> Phosphoenolpyruvate. 2-Phospho-D-glycerate <=> Phosphoenolpyruvate + H2O (R00658, EC 4.2.1.11). Catalysed by enolase 1/2/3: eno (AIF0345_0572), eno (NCTC12972_00030).
* 2-Phospho-D-glycerate <=> 3-Phospho-D-glycerate (R01518, EC 5.4.2.11). Catalysed by 2,3-bisphosphoglycerate-dependent phosphoglycerate mutase: gpmA (AIF0345_0376), gpmA (NCTC12972_02125).
* Ammonia <=> Carbamoyl phosphate. ATP + Ammonia + HCO3- <=> ADP + Carbamoyl phosphate + H2O (R00150, EC 2.7.2.2). Catalysed by carbamate kinase: arcC1 (NCTC12972_02115).
* Ammonia <=> L-Glutamine. L-Glutamine + H2O <=> L-Glutamate + Ammonia (R00256, EC 3.5.1.2, 6.3.5.5). Catalysed by carbamoyl-phosphate synthase large subunit: carB, carB_1, carB_2; carbamoyl-phosphate synthase small subunit: carA_2, carA; phosphoribosylformylglycinamidine synthase subunit PurQ / glutaminase: purQ (AIF0345_2873), purQ (NCTC12972_01656).
* L-Proline <=> (S)-1-Pyrroline-5-carboxylate. L-Proline + NAD+ <=> (S)-1-Pyrroline-5-carboxylate + NADH + H+ (R01248, EC 1.5.1.2). Catalysed by pyrroline-5-carboxylate reductase: proC (AIF0345_2189), proC (NCTC12972_01204).
* L-Proline <=> (S)-1-Pyrroline-5-carboxylate. L-Proline + NADP+ <=> (S)-1-Pyrroline-5-carboxylate + NADPH + H+ (R01251, EC 1.5.1.2). Catalysed by pyrroline-5-carboxylate reductase: proC.
* L-Proline <=> (S)-1-Pyrroline-5-carboxylate. L-Proline + Quinone <=> (S)-1-Pyrroline-5-carboxylate + Hydroquinone (R01253, EC 1.5.5.2). Catalysed by RHH-type transcriptional regulator, proline utilization regulon repressor / proline dehydrogenase / delta 1-pyrroline-5-carboxylate dehydrogenase: rocA (AIF0345_1916), putA_1 (NCTC12972_00300), putA_2 (NCTC12972_01014).
* ATP + Glycerol <=> ADP + sn-Glycerol 3-phosphate (R00847, EC 2.7.1.30). Catalysed by glycerol kinase: aplK (AIF0345_2594), glpK_2 (AIF0345_2665), glpK (NCTC12972_01522).
* Links sn-Glycerol 3-phosphate and Glycerol. sn-Glycerol 3-phosphate + H2O <=> Glycerol + Orthophosphate (R00841, EC 3.1.3.21). Catalysed by glycerol-1-phosphatase: yutF (NCTC12972_00664).
* Phosphatidate <=> CDP-diacylglycerol. CTP + Phosphatidate <=> Diphosphate + CDP-diacylglycerol (R01799, EC 2.7.7.41). Catalysed by phosphatidate cytidylyltransferase: cdsA (AIF0345_2115), cdsA_1 (NCTC12972_00687), cdsA_2 (NCTC12972_01163).
* CDP-diacylglycerol <=> Phosphatidylcholine. CDP-diacylglycerol + Choline <=> CMP + Phosphatidylcholine (R05794, EC 2.7.8.24). Catalysed by phosphatidylcholine synthase: pcs (AIF0345_2860), pcs (NCTC12972_01643).
* Phosphatidate <=> 1-Acyl-sn-glycerol 3-phosphate. Phosphatidate + CoA <=> 1-Acyl-sn-glycerol 3-phosphate + Acyl-CoA (R02241, EC 2.3.1.51). Catalysed by 1-acyl-sn-glycerol-3-phosphate acyltransferase: NCTC12972_00688, NCTC12972_00977, NCTC12972_01129.
* 1,2-Diacyl-sn-glycerol <=> Phosphatidate. ATP + 1,2-Diacyl-sn-glycerol <=> ADP + Phosphatidate (R02240, EC 2.7.1.107). Catalysed by diacylglycerol kinase (ATP): dagK (AIF0345_1675), dagK_1 (NCTC12972_00836), dagK_2 (NCTC12972_01854), dagK_3 (NCTC12972_02080).
* ADP <=> ATP. ATP + NDP <=> ADP + Nucleoside triphosphate (R00331, EC 2.7.4.6). Catalysed by nucleoside-diphosphate kinase: ndkA (AIF0345_2165), ndk (NCTC12972_01199).
* L-Glutamate 5-semialdehyde <=> L-Glutamyl 5-phosphate. L-Glutamate 5-semialdehyde + Orthophosphate + NADP+ <=> L-Glutamyl 5-phosphate + NADPH + H+ (R03313, EC 1.2.1.41). Catalysed by glutamate-5-semialdehyde dehydrogenase: proA (AIF0345_1973), proA (NCTC12972_01087).
* N-Acetyl-L-glutamate 5-semialdehyde <=> N-Acetyl-L-glutamate 5-phosphate. N-Acetyl-L-glutamate 5-semialdehyde + Orthophosphate + NADP+ <=> N-Acetyl-L-glutamate 5-phosphate + NADPH + H+ (R03443, EC 1.2.1.38). Catalysed by N-acetyl-gamma-glutamyl-phosphate reductase: argC (AIF0345_1225), argC (NCTC12972_00648).
* sn-Glycerol 3-phosphate <=> Glycerone phosphate. sn-Glycerol 3-phosphate + NAD+ <=> Glycerone phosphate + NADH + H+ (R00842, EC 1.1.1.94). Catalysed by glycerol-3-phosphate dehydrogenase (NAD(P)+): gpsA (AIF0345_2000), gpsA (NCTC12972_01128).
* sn-Glycerol 3-phosphate <=> Glycerone phosphate. sn-Glycerol 3-phosphate + NADP+ <=> Glycerone phosphate + NADPH + H+ (R00844, EC 1.1.1.94). Catalysed by glycerol-3-phosphate dehydrogenase (NAD(P)+): gpsA.
* sn-Glycerol 3-phosphate <=> Glycerone phosphate. sn-Glycerol 3-phosphate + FAD <=> Glycerone phosphate + FADH2 (R00848, EC 1.1.5.3). Catalysed by glycerol-3-phosphate dehydrogenase: lhgD (AIF0345_1501), glpD2 (AIF0345_2663), glpA (NCTC12972_01520); glycerol-3-phosphate dehydrogenase subunit B: glpB (NCTC12972_01519); glycerol-3-phosphate dehydrogenase subunit C: glpC (NCTC12972_01518).
* D-Ribulose 5-phosphate <=> D-Xylulose 5-phosphate (R01529, EC 5.1.3.1). Catalysed by ribulose-phosphate 3-epimerase: rpe (AIF0345_1645), rpe (NCTC12972_00816).
* 2-Polyprenyl-6-methoxy-1,4-benzoquinone <=> 2-Polyprenyl-3-methyl-6-methoxy-1,4-benzoquinone. 2-Polyprenyl-6-methoxy-1,4-benzoquinone + S-Adenosyl-L-methionine <=> 2-Polyprenyl-3-methyl-6-methoxy-1,4-benzoquinone + S-Adenosyl-L-homocysteine (R08774). Catalysed by demethylmenaquinone methyltransferase / 2-methoxy-6-polyprenyl-1,4-benzoquinol methylase: menG, ubiE.
* D-Fructose 6-phosphate <=> D-Fructose 1,6-bisphosphate. ATP + D-Fructose 6-phosphate <=> ADP + D-Fructose 1,6-bisphosphate (R00756, EC 2.7.1.11). Catalysed by 6-phosphofructokinase 1: pfkA (AIF0345_1032), pfkA (NCTC12972_00306); ATP-dependent phosphofructokinase / diphosphate-dependent phosphofructokinase: pfkA2 (AIF0345_1681), pfkA1 (NCTC12972_00842).
* D-Fructose 1,6-bisphosphate <=> Glycerone phosphate + D-Glyceraldehyde 3-phosphate (R01068, EC 4.1.2.13). Catalysed by fructose-bisphosphate aldolase, class I: fda (AIF0345_0156); fructose-bisphosphate aldolase, class II: fba_1 (AIF0345_0487), fba_2 (AIF0345_1668), fba_3 (AIF0345_2892), kbaY (NCTC12972_01081), fba (NCTC12972_01672).
* D-Glyceraldehyde 3-phosphate <=> Glycerone phosphate (R01015, EC 5.3.1.1). Catalysed by triosephosphate isomerase (TIM): lerI (AIF0345_1309), tpiA (AIF0345_1747), tpiA (NCTC12972_00877).
* D-Glyceraldehyde 3-phosphate <=> 3-Phospho-D-glyceroyl phosphate. D-Glyceraldehyde 3-phosphate + Orthophosphate + NAD+ <=> 3-Phospho-D-glyceroyl phosphate + NADH + H+ (R01061, EC 1.2.1.12). Catalysed by glyceraldehyde 3-phosphate dehydrogenase (phosphorylating): gapA (AIF0345_1749), gap (NCTC12972_00879).
* D-Glyceraldehyde 3-phosphate + D-Fructose 6-phosphate <=> D-Erythrose 4-phosphate + D-Xylulose 5-phosphate. D-Fructose 6-phosphate + D-Glyceraldehyde 3-phosphate <=> D-Erythrose 4-phosphate + D-Xylulose 5-phosphate (R01067, EC 2.2.1.1). Catalysed by transketolase: aptB_1 (AIF0345_2591), aptA_1 (AIF0345_2592), tkt (AIF0345_2631), aptB_2 (AIF0345_3264), aptA_2 (AIF0345_3265), tkt (NCTC12972_01513).
* D-Glyceraldehyde 3-phosphate + Sedoheptulose 7-phosphate <=> D-Xylulose 5-phosphate + D-Ribose 5-phosphate. Sedoheptulose 7-phosphate + D-Glyceraldehyde 3-phosphate <=> D-Ribose 5-phosphate + D-Xylulose 5-phosphate (R01641, EC 2.2.1.1). Catalysed by transketolase: aptB_1, aptA_1, tkt, aptB_2, aptA_2.
* D-Ribose 5-phosphate <=> 5-Phospho-alpha-D-ribose 1-diphosphate. ATP + D-Ribose 5-phosphate <=> AMP + 5-Phospho-alpha-D-ribose 1-diphosphate (R01049, EC 2.7.6.1). Catalysed by ribose-phosphate pyrophosphokinase: prs (AIF0345_0557), prs (NCTC12972_00016).
* D-Ribose 5-phosphate <=> D-Ribulose 5-phosphate (R01056, EC 5.3.1.6). Catalysed by ribose 5-phosphate isomerase B: derI (AIF0345_1304), rpiB (AIF0345_2233), rpiB (NCTC12972_01225).
* D-Glyceraldehyde 3-phosphate + Sedoheptulose 7-phosphate <=> D-Erythrose 4-phosphate + D-Fructose 6-phosphate. Sedoheptulose 7-phosphate + D-Glyceraldehyde 3-phosphate <=> D-Erythrose 4-phosphate + D-Fructose 6-phosphate (R08575, EC 2.2.1.2). Catalysed by transaldolase: tal (AIF0345_2421), tal (NCTC12972_01367).
* D-Fructose 6-phosphate <=> D-Fructose 1,6-bisphosphate. Diphosphate + D-Fructose 6-phosphate <=> Orthophosphate + D-Fructose 1,6-bisphosphate (R00764, EC 2.7.1.90). Catalysed by diphosphate-dependent phosphofructokinase: pfp (AIF0345_1878), pfp (NCTC12972_00975); ATP-dependent phosphofructokinase / diphosphate-dependent phosphofructokinase: pfkA2, pfkA1.
* L-2-Aminoadipate <=> 2-Oxoadipate. L-2-Aminoadipate + 2-Oxoglutarate <=> 2-Oxoadipate + L-Glutamate (R01939, EC 2.6.1.39). Catalysed by 2-aminoadipate transaminase: lysN.
* 2-Oxoadipate <=> Glutaryl-CoA. 2-Oxoadipate + CoA + NAD+ <=> Glutaryl-CoA + CO2 + NADH + H+ (R01933, EC 1.2.1.-). Catalysed by dihydrolipoyl dehydrogenase: pdhD.
* Indole <=> L-Tryptophan. L-Serine + Indole <=> L-Tryptophan + H2O (R00674, EC 4.2.1.20). Catalysed by tryptophan synthase alpha chain: trpA; tryptophan synthase beta chain: trpB.
* meso-2,6-Diaminoheptanedioate <=> L-2-Amino-6-oxoheptanedioate. meso-2,6-Diaminoheptanedioate + NADP+ + H2O <=> L-2-Amino-6-oxoheptanedioate + Ammonia + NADPH + H+ (R02755, EC 1.4.1.16). Catalysed by diaminopimelate dehydrogenase: ddh (AIF0345_0628), ddh (NCTC12972_00086).
* L-Arginine <=> L-Citrulline. L-Arginine + H2O <=> L-Citrulline + Ammonia (R00552, EC 3.5.3.6). Catalysed by arginine deiminase: arcA (AIF0345_3090), arcA (NCTC12972_02117).
* Propanoyl-CoA <=> (S)-Methylmalonyl-CoA. ATP + Propanoyl-CoA + HCO3- <=> ADP + Orthophosphate + (S)-Methylmalonyl-CoA (R01859, EC 6.4.1.3). Catalysed by propionyl-CoA carboxylase beta subunit: accD5 (AIF0345_1651), accD5_2 (NCTC12972_00818); acetyl-CoA/propionyl-CoA/long-chain acyl-CoA carboxylase, biotin carboxylase, biotin carboxyl carrier protein: purK_2, accA1.
* Prephenate <=> 3-(4-Hydroxyphenyl)pyruvate. Prephenate + NAD+ <=> 3-(4-Hydroxyphenyl)pyruvate + CO2 + NADH + H+ (R01728, EC 1.3.1.12). Catalysed by prephenate dehydrogenase: tyrC (NCTC12972_00870).
* Isocitrate <=> Oxalosuccinate. Isocitrate + NADP+ <=> Oxalosuccinate + NADPH + H+ (R01899, EC 1.1.1.42). Catalysed by isocitrate dehydrogenase: icd (AIF0345_0933), icd (NCTC12972_00264).
* Oxalosuccinate <=> 2-Oxoglutarate. Oxalosuccinate <=> 2-Oxoglutarate + CO2 (R00268, EC 1.1.1.42). Catalysed by isocitrate dehydrogenase: icd.
* (S)-Malate <=> Fumarate. (S)-Malate <=> Fumarate + H2O (R01082, EC 4.2.1.2). Catalysed by fumarate hydratase, class II: fumC (AIF0345_1334), fumC-1 (NCTC12972_00373).
* D-Glucose 1-phosphate <=> alpha-D-Glucose 6-phosphate (R00959, EC 5.4.2.2). Catalysed by phosphoglucomutase: pgm (AIF0345_0140), pgm (NCTC12972_01864).
* alpha-D-Glucose 6-phosphate <=> beta-D-Glucose 6-phosphate (R02739, EC 5.1.3.15, 5.3.1.9). Catalysed by glucose-6-phosphate 1-epimerase: yeaD (AIF0345_1831), yeaD (NCTC12972_00939); glucose-6-phosphate isomerase: pgi (AIF0345_1735), pgi (NCTC12972_00864).
* beta-D-Glucose 6-phosphate <=> D-Glucono-1,5-lactone 6-phosphate. beta-D-Glucose 6-phosphate + NADP+ <=> D-Glucono-1,5-lactone 6-phosphate + NADPH + H+ (R02736, EC 1.1.1.363, 1.1.1.49). Catalysed by glucose-6-phosphate 1-dehydrogenase: zwf2 (AIF0345_1705).
* D-Glucono-1,5-lactone 6-phosphate <=> 6-Phospho-D-gluconate. D-Glucono-1,5-lactone 6-phosphate + H2O <=> 6-Phospho-D-gluconate (R02035, EC 3.1.1.31). Catalysed by 6-phosphogluconolactonase: pgl (AIF0345_1707).
* 6-Phospho-D-gluconate <=> D-Ribulose 5-phosphate. 6-Phospho-D-gluconate + NADP+ <=> D-Ribulose 5-phosphate + CO2 + NADPH + H+ (R01528, EC 1.1.1.44). Catalysed by 6-phosphogluconate dehydrogenase: gndA (AIF0345_1704).
* 6-Phospho-D-gluconate <=> D-Ribulose 5-phosphate. 6-Phospho-D-gluconate + NAD+ <=> D-Ribulose 5-phosphate + CO2 + NADH + H+ (R10221, EC 1.1.1.343). Catalysed by 6-phosphogluconate dehydrogenase: gndA.
* beta-D-Glucose 6-phosphate <=> D-Glucono-1,5-lactone 6-phosphate. beta-D-Glucose 6-phosphate + NAD+ <=> D-Glucono-1,5-lactone 6-phosphate + NADH + H+ (R10907, EC 1.1.1.363). Catalysed by glucose-6-phosphate 1-dehydrogenase: zwf2.
* alpha-D-Glucose 6-phosphate <=> beta-D-Fructose 6-phosphate (R02740, EC 5.3.1.9). Catalysed by glucose-6-phosphate isomerase: pgi.
* alpha-D-Glucose 6-phosphate <=> D-Fructose 6-phosphate (R13199, EC 5.3.1.9). Catalysed by glucose-6-phosphate isomerase: pgi.
* D-Glucose 1-phosphate <=> D-Glucose 6-phosphate (R08639, EC 5.4.2.2). Catalysed by phosphoglucomutase: pgm.
* D-Glucose 6-phosphate <=> D-Glucose. ATP + D-Glucose <=> ADP + D-Glucose 6-phosphate (R00299, EC 2.7.1.2). Catalysed by glucokinase: glkA_2 (AIF0345_0076), nanK_1 (AIF0345_0997), nanK_2 (AIF0345_1097), glkA_1 (AIF0345_1359), mak (NCTC12972_00512), glcK (NCTC12972_01082).
* D-Glucose 6-phosphate <=> D-Fructose 6-phosphate (R00771, EC 5.3.1.9). Catalysed by glucose-6-phosphate isomerase: pgi.
* 1D-myo-Inositol 3-phosphate <=> myo-Inositol. 1D-myo-Inositol 3-phosphate + H2O <=> myo-Inositol + Orthophosphate (R01187, EC 3.1.3.25). Catalysed by myo-inositol-1(or 4)-monophosphatase: impA (AIF0345_1820), impA (NCTC12972_00931).
* myo-Inositol <=> 2,4,6/3,5-Pentahydroxycyclohexanone. myo-Inositol + NAD+ <=> 2,4,6/3,5-Pentahydroxycyclohexanone + NADH + H+ (R01183, EC 1.1.1.18). Catalysed by myo-inositol 2-dehydrogenase / D-chiro-inositol 1-dehydrogenase: iolG_2 (AIF0345_0967), iolX (AIF0345_0989), iolG_6 (AIF0345_2411), iolG_7 (AIF0345_2414), iolG_8 (AIF0345_2422), idhA_1 (NCTC12972_01353), idhA_2 (NCTC12972_01368).
* Starch <=> D-Glucose 1-phosphate. Starch + Orthophosphate <=> Amylose + D-Glucose 1-phosphate (R02111, EC 2.4.1.1). Catalysed by glycogen phosphorylase: malP (AIF0345_1049), malP (NCTC12972_01317); 4-alpha-glucanotransferase: malQ (AIF0345_2248), malQ (NCTC12972_01235); pullulanase: pulA_2 (NCTC12972_01825).
* Starch <=> Maltose + Dextrin. Starch <=> Dextrin + Maltose (R02112, EC 3.2.1.1, 3.2.1.133). Catalysed by alpha-amylase: amyS (AIF0345_2366); cyclomaltodextrinase / maltogenic alpha-amylase / neopullulanase: nplT (AIF0345_3050); maltose alpha-D-glucosyltransferase / alpha-amylase: treS (AIF0345_1052).
* Maltodextrin <=> Maltose. Maltodextrin + H2O <=> Maltose (R11262, EC 3.2.1.1, 3.2.1.133). Catalysed by alpha-amylase: amyS; cyclomaltodextrinase / maltogenic alpha-amylase / neopullulanase: nplT; maltose alpha-D-glucosyltransferase / alpha-amylase: treS.
* L-Homoserine <=> O-Succinyl-L-homoserine. Succinyl-CoA + L-Homoserine <=> CoA + O-Succinyl-L-homoserine (R01777, EC 2.3.1.46). Catalysed by homoserine O-acetyltransferase/O-succinyltransferase: metXA (AIF0345_2740), metX (NCTC12972_01551).
* O-Succinyl-L-homoserine <=> Succinate + L-Cystathionine. O-Succinyl-L-homoserine + L-Cysteine <=> L-Cystathionine + Succinate (R03260, EC 2.5.1.48). Catalysed by cystathionine gamma-synthase: metI (AIF0345_3110).
* Succinate <=> Succinyl-CoA. ATP + Succinate + CoA <=> ADP + Orthophosphate + Succinyl-CoA (R00405, EC 6.2.1.5). Catalysed by succinyl-CoA synthetase alpha subunit: sucD (AIF0345_1034), sucD (NCTC12972_00308); succinyl-CoA synthetase beta subunit: sucC (AIF0345_1033), sucC (NCTC12972_00307).
* Succinate <=> Fumarate. Quinone + Succinate <=> Hydroquinone + Fumarate (R02164, EC 1.3.5.1). Catalysed by succinate dehydrogenase flavoprotein subunit: frdA_1 (AIF0345_0706), frdA_2 (AIF0345_2467), frdA_1 (NCTC12972_00117), frdA_2 (NCTC12972_01388); succinate dehydrogenase iron-sulfur subunit: frdB_1 (AIF0345_0705), frdB_2 (AIF0345_2466), frdB_1 (NCTC12972_00116), frdB_2 (NCTC12972_01387); succinate dehydrogenase cytochrome b subunit: NCTC12972_00118, NCTC12972_01389.
* L-Threonine <=> 2-Oxobutanoate. L-Threonine <=> 2-Oxobutanoate + Ammonia (R00996, EC 4.3.1.19). Catalysed by threonine dehydratase: ilvA, thadh.
* Fe-coproporphyrin III <=> Coproporphyrin III. Fe-coproporphyrin III + 2 H+ <=> Coproporphyrin III + Fe2+ (R11329, EC 4.99.1.9). Catalysed by protoporphyrin/coproporphyrin ferrochelatase: hemH.
* Aminofructose 6-phosphate <=> Iminoerythrose 4-phosphate. Aminofructose 6-phosphate + D-Ribose 5-phosphate <=> Iminoerythrose 4-phosphate + Sedoheptulose 7-phosphate (R06590, EC 2.2.1.1). Catalysed by transketolase: aptB_1, aptA_1, tkt, aptB_2, aptA_2.
* AMP <=> ADP. ATP + AMP <=> 2 ADP (R00127, EC 2.7.4.3). Catalysed by adenylate kinase: adk (AIF0345_2497), adk (NCTC12972_01417).
* IMP <=> 1-(5'-Phosphoribosyl)-5-formamido-4-imidazolecarboxamide. IMP + H2O <=> 1-(5'-Phosphoribosyl)-5-formamido-4-imidazolecarboxamide (R01127, EC 3.5.4.10). Catalysed by phosphoribosylaminoimidazolecarboxamide formyltransferase / IMP cyclohydrolase: purH (NCTC12972_00312).
* IMP <=> Xanthosine 5'-phosphate. IMP + NAD+ + H2O <=> Xanthosine 5'-phosphate + NADH + H+ (R01130, EC 1.1.1.205). Catalysed by IMP dehydrogenase: NCTC12972_01378, guaB (NCTC12972_01380).
* Xanthosine 5'-phosphate <=> Xanthine. Xanthosine 5'-phosphate + Diphosphate <=> Xanthine + 5-Phospho-alpha-D-ribose 1-diphosphate (R02142, EC 2.4.2.8). Catalysed by hypoxanthine phosphoribosyltransferase: hpt (AIF0345_2733), hpt (NCTC12972_01546).
* Xanthosine 5'-phosphate <=> Xanthosine. Xanthosine 5'-phosphate + H2O <=> Xanthosine + Orthophosphate (R02719, EC 3.1.3.5). Catalysed by 5'-nucleotidase: yhcR (NCTC12972_01900).
* Xanthosine <=> Xanthine. Xanthosine + Orthophosphate <=> Xanthine + alpha-D-Ribose 1-phosphate (R02297, EC 2.4.2.1). Catalysed by purine-nucleoside phosphorylase: punA (NCTC12972_01814); purine-nucleoside phosphorylase: deoD (AIF0345_1950), deoD (NCTC12972_01242).
* L-Asparagine <=> L-Aspartate. L-Asparagine + H2O <=> L-Aspartate + Ammonia (R00485, EC 3.5.1.1). Catalysed by L-asparaginase: ansA (AIF0345_0373), ansA (NCTC12972_02121).
* (S)-Lactate <=> Pyruvate. (S)-Lactate + NAD+ <=> Pyruvate + NADH + H+ (R00703, EC 1.1.1.27). Catalysed by L-lactate dehydrogenase: ldh2 (AIF0345_1183), ldh2 (NCTC12972_00591).
* Ethanol <=> Acetaldehyde. Ethanol + NADP+ <=> Acetaldehyde + NADPH + H+ (R00746, EC 1.1.1.2). Catalysed by alcohol dehydrogenase (NADP+): adhC2 (NCTC12972_00376).
* 5-Phosphoribosylamine <=> 5-Phospho-alpha-D-ribose 1-diphosphate. 5-Phosphoribosylamine + Diphosphate + L-Glutamate <=> L-Glutamine + 5-Phospho-alpha-D-ribose 1-diphosphate + H2O (R01072, EC 2.4.2.14). Catalysed by amidophosphoribosyltransferase: purF (AIF0345_2846), purF (NCTC12972_01637).
* L-Leucine <=> 4-Methyl-2-oxopentanoate. L-Leucine + 2-Oxoglutarate <=> 4-Methyl-2-oxopentanoate + L-Glutamate (R01090, EC 2.6.1.42). Catalysed by branched-chain amino acid aminotransferase: ilvE.
* Butanoyl-CoA <=> Crotonoyl-CoA. Butanoyl-CoA + FAD <=> FADH2 + Crotonoyl-CoA (R01175, EC 1.3.8.1). Catalysed by butyryl-CoA dehydrogenase: acdA (AIF0345_1467).
* alpha-D-Glucose <=> beta-D-Glucose (R01602, EC 5.1.3.3). Catalysed by aldose 1-epimerase: yihR (AIF0345_2579), NCTC12972_01512.
* beta-D-Glucose <=> beta-D-Glucose 6-phosphate. ATP + beta-D-Glucose <=> ADP + beta-D-Glucose 6-phosphate (R01600, EC 2.7.1.2). Catalysed by glucokinase: glkA_2, nanK_1, nanK_2, glkA_1, mak, glcK.
* beta-D-Glucose <=> beta-D-Glucose 6-phosphate. Polyphosphate + beta-D-Glucose <=> Polyphosphate + beta-D-Glucose 6-phosphate (R02187, EC 2.7.1.63). Catalysed by polyphosphate glucokinase: ppgK_1 (AIF0345_1951), ppgK_2 (AIF0345_2488), ppgK_1 (NCTC12972_01070), ppgK_2 (NCTC12972_01404).
* Apo-[acyl-carrier protein] <=> Acyl-carrier protein. CoA + Apo-[acyl-carrier protein] <=> Adenosine 3',5'-bisphosphate + Acyl-carrier protein (R01625, EC 2.7.8.7). Catalysed by holo-[acyl-carrier protein] synthase: acpS_1 (NCTC12972_00820), acpS_2 (NCTC12972_01397); enterobactin synthetase component D / holo-[acyl-carrier protein] synthase: svp.
* alpha-D-Glucose <=> alpha-D-Glucose 6-phosphate. ATP + alpha-D-Glucose <=> ADP + alpha-D-Glucose 6-phosphate (R01786, EC 2.7.1.2). Catalysed by glucokinase: glkA_2, nanK_1, nanK_2, glkA_1, mak, glcK.
* alpha-D-Glucose <=> alpha-D-Glucose 6-phosphate. Polyphosphate + alpha-D-Glucose <=> Polyphosphate + alpha-D-Glucose 6-phosphate (R02189, EC 2.7.1.63). Catalysed by polyphosphate glucokinase: ppgK_1, ppgK_2.
* N-Acetylornithine <=> N-Acetyl-L-glutamate 5-semialdehyde. N-Acetylornithine + 2-Oxoglutarate <=> N-Acetyl-L-glutamate 5-semialdehyde + L-Glutamate (R02283, EC 2.6.1.11). Catalysed by acetylornithine/N-succinyldiaminopimelate aminotransferase: argD (AIF0345_1228), argD (NCTC12972_00651).
* Bilirubin beta-diglucuronide <=> D-Urobilinogen. Bilirubin beta-diglucuronide + 2 H2O + 3 Reduced acceptor <=> D-Urobilinogen + 2 D-Glucuronate + 3 Acceptor (R04979, EC 3.2.1.31). Catalysed by beta-glucuronidase: uidA (AIF0345_2613).
* Prunasin <=> Mandelonitrile. Prunasin + H2O <=> Mandelonitrile + D-Glucose (R02558, EC 3.2.1.21). Catalysed by beta-glucosidase: bglB; beta-glucosidase: bglA.
* Prunasin <=> Amygdalin. Prunasin + D-Glucose <=> Amygdalin + H2O (R02985, EC 3.2.1.21). Catalysed by beta-glucosidase: bglB; beta-glucosidase: bglA.
* (S)-2-Methylbutanoyl-CoA <=> 2-Methylbut-2-enoyl-CoA. (S)-2-Methylbutanoyl-CoA + Acceptor <=> 2-Methylbut-2-enoyl-CoA + Reduced acceptor (R03172, EC 1.3.8.1). Catalysed by butyryl-CoA dehydrogenase: acdA.
* 5-Phosphoribosylamine <=> 5'-Phosphoribosylglycinamide. ATP + 5-Phosphoribosylamine + Glycine <=> ADP + Orthophosphate + 5'-Phosphoribosylglycinamide (R04144, EC 6.3.4.13). Catalysed by phosphoribosylamine---glycine ligase: purD_1 (AIF0345_2879), purD (NCTC12972_01659).
* 5'-Phosphoribosyl-N-formylglycinamide <=> 2-(Formamido)-N1-(5'-phosphoribosyl)acetamidine. ATP + 5'-Phosphoribosyl-N-formylglycinamide + L-Glutamine + H2O <=> ADP + Orthophosphate + 2-(Formamido)-N1-(5'-phosphoribosyl)acetamidine + L-Glutamate (R04463, EC 6.3.5.3). Catalysed by phosphoribosylformylglycinamidine synthase subunit PurS: purS (AIF0345_2874), yexA (NCTC12972_01657); phosphoribosylformylglycinamidine synthase subunit PurQ / glutaminase: purQ; phosphoribosylformylglycinamidine synthase subunit PurL: purL (AIF0345_2870), purL (NCTC12972_01653).
* 2-(Formamido)-N1-(5'-phosphoribosyl)acetamidine <=> Aminoimidazole ribotide. ATP + 2-(Formamido)-N1-(5'-phosphoribosyl)acetamidine <=> ADP + Orthophosphate + Aminoimidazole ribotide (R04208, EC 6.3.3.1). Catalysed by phosphoribosylformylglycinamidine cyclo-ligase: purM (AIF0345_2845), purM (NCTC12972_01636).
* Aminoimidazole ribotide <=> 5-Carboxyamino-1-(5-phospho-D-ribosyl)imidazole. ATP + Aminoimidazole ribotide + HCO3- <=> ADP + Orthophosphate + 5-Carboxyamino-1-(5-phospho-D-ribosyl)imidazole (R07404, EC 6.3.4.18). Catalysed by 5-(carboxyamino)imidazole ribonucleotide synthase: purK_1 (AIF0345_0790), purK (NCTC12972_00175).
* 5-Carboxyamino-1-(5-phospho-D-ribosyl)imidazole <=> 1-(5-Phospho-D-ribosyl)-5-amino-4-imidazolecarboxylate (R07405, EC 5.4.99.18). Catalysed by 5-(carboxyamino)imidazole ribonucleotide mutase: purE (AIF0345_0791), purE (NCTC12972_00176).
* 1-(5-Phospho-D-ribosyl)-5-amino-4-imidazolecarboxylate <=> 1-(5'-Phosphoribosyl)-5-amino-4-(N-succinocarboxamide)-imidazole. ATP + 1-(5-Phospho-D-ribosyl)-5-amino-4-imidazolecarboxylate + L-Aspartate <=> ADP + Orthophosphate + 1-(5'-Phosphoribosyl)-5-amino-4-(N-succinocarboxamide)-imidazole (R04591, EC 6.3.2.6). Catalysed by phosphoribosylaminoimidazole-succinocarboxamide synthase: purC (AIF0345_2875), purC (NCTC12972_01658).
* 1-(5'-Phosphoribosyl)-5-amino-4-(N-succinocarboxamide)-imidazole <=> 1-(5'-Phosphoribosyl)-5-amino-4-imidazolecarboxamide. 1-(5'-Phosphoribosyl)-5-amino-4-(N-succinocarboxamide)-imidazole <=> Fumarate + 1-(5'-Phosphoribosyl)-5-amino-4-imidazolecarboxamide (R04559, EC 4.3.2.2). Catalysed by adenylosuccinate lyase: purB (AIF0345_0120), purB (NCTC12972_01873).
* 1-(5'-Phosphoribosyl)-5-amino-4-imidazolecarboxamide <=> 1-(5'-Phosphoribosyl)-5-formamido-4-imidazolecarboxamide. 10-Formyltetrahydrofolate + 1-(5'-Phosphoribosyl)-5-amino-4-imidazolecarboxamide <=> Tetrahydrofolate + 1-(5'-Phosphoribosyl)-5-formamido-4-imidazolecarboxamide (R04560, EC 2.1.2.3). Catalysed by phosphoribosylaminoimidazolecarboxamide formyltransferase / IMP cyclohydrolase: purH.
* 5'-Phosphoribosylglycinamide <=> 5'-Phosphoribosyl-N-formylglycinamide. Formate + ATP + 5'-Phosphoribosylglycinamide <=> ADP + Orthophosphate + 5'-Phosphoribosyl-N-formylglycinamide (R06974, EC 6.3.1.21). Catalysed by phosphoribosylglycinamide formyltransferase 2: purT (NCTC12972_00883).
* 2-Octaprenyl-6-methoxy-1,4-benzoquinone <=> 2-Octaprenyl-3-methyl-6-methoxy-1,4-benzoquinone. 2-Octaprenyl-6-methoxy-1,4-benzoquinone + S-Adenosyl-L-methionine <=> 2-Octaprenyl-3-methyl-6-methoxy-1,4-benzoquinone + S-Adenosyl-L-homocysteine (R04990). Catalysed by demethylmenaquinone methyltransferase / 2-methoxy-6-polyprenyl-1,4-benzoquinol methylase: menG, ubiE.
* dTDP-6-deoxy-beta-L-talose <=> dTDP-L-rhamnose (R10279, EC 5.1.3.25). Catalysed by dTDP-L-rhamnose 4-epimerase: rffG (NCTC12972_00192).
* Very-long-chain acyl-CoA <=> Very-long-chain alpha-carboxyacyl-CoA. ATP + Very-long-chain acyl-CoA + HCO3- <=> ADP + Orthophosphate + Very-long-chain alpha-carboxyacyl-CoA (R13256, EC 6.4.1.-). Catalysed by acetyl-CoA/propionyl-CoA/long-chain acyl-CoA carboxylase, biotin carboxylase, biotin carboxyl carrier protein: purK_2, accA1.
* Links Very-long-chain acyl-[acyl-carrier protein] and Very-long-chain trans-2-enoyl-[acyl-carrier protein]. Very-long-chain acyl-[acyl-carrier protein] + NAD+ <=> Very-long-chain trans-2-enoyl-[acyl-carrier protein] + NADH + H+ (R13265, EC 1.3.1.118). Catalysed by meromycolic acid enoyl-[acyl-carrier protein] reductase: inhA.
* Links Sinigrin and Sinigrin-6-phosphate. Sinigrin + Protein N(pi)-phospho-L-histidine <=> Sinigrin-6-phosphate + Protein histidine (R13791, EC 2.7.1.-). Catalysed by beta-glucoside PTS system EIICBA component: bglF_1 (AIF0345_1358), bglF_2 (AIF0345_1755), bglF_3 (AIF0345_1888), AIF0345_2183, bglF_2 (NCTC12972_00985).
* UDP-glucose <=> D-Glucose 1-phosphate. UTP + D-Glucose 1-phosphate <=> Diphosphate + UDP-glucose (R00289, EC 2.7.7.9). Catalysed by UTP--glucose-1-phosphate uridylyltransferase: NCTC12972_00889.
* D-Fructose <=> D-Fructose 6-phosphate. ATP + D-Fructose <=> ADP + D-Fructose 6-phosphate (R00760, EC 2.7.1.4). Catalysed by fructokinase: scrK (AIF0345_0615), iolC_1 (NCTC12972_00063).
* Sucrose <=> D-Fructose. Sucrose + H2O <=> D-Fructose + D-Glucose (R00801, EC 3.2.1.20, 3.2.1.26). Catalysed by alpha-glucosidase: glgE (AIF0345_3201); beta-fructofuranosidase: scrB (AIF0345_1694), scrB (NCTC12972_00848).
* Enzyme N6-(dihydrolipoyl)lysine + NAD+ <=> Enzyme N6-(lipoyl)lysine + NADH + H+ (R07618, EC 1.8.1.4). Catalysed by dihydrolipoyl dehydrogenase: pdhD.
* Long-chain acyl-[acyl-carrier protein] + NAD+ <=> Long-chain trans-2-enoyl-[acyl-carrier protein] + NADH + H+ (R13261, EC 1.3.1.118). Catalysed by meromycolic acid enoyl-[acyl-carrier protein] reductase: inhA.
* Sinigrin-6-phosphate + H2O <=> Allyl isothiocyanate + Sulfate + D-Glucose 6-phosphate (R13792, EC 3.2.1.86). Catalysed by 6-phospho-beta-glucosidase: bglH (AIF0345_1754).

## Other genes on the map
* ppdK (AIF0345_2748): pyruvate, orthophosphate dikinase [K01006; EC 2.7.9.1]
* ppdK (NCTC12972_01553): Pyruvate, phosphate dikinase [K01006; EC 2.7.9.1]

The pathway described above: Biosynthesis of secondary metabolites - Actinomyces israelii
KEGG pathway air01110

## Modules complete in this genome
* Valine/isoleucine biosynthesis, pyruvate => valine / 2-oxobutanoate => isoleucine (M00019)
* Cysteine biosynthesis, serine => cysteine (M00021)
* Shikimate pathway, phosphoenolpyruvate + erythrose-4P => chorismate (M00022)
* Tryptophan biosynthesis, chorismate => tryptophan (M00023)
* C10-C20 isoprenoid biosynthesis, bacteria (M00364)
* C10-C20 isoprenoid biosynthesis, archaea (M00365)
* Histidine biosynthesis, PRPP => histidine (M00026)
* Pantothenate biosynthesis, valine/L-aspartate => pantothenate (M00119)
* Threonine biosynthesis, aspartate => homoserine => threonine (M00018)
* C5 isoprenoid biosynthesis, non-mevalonate pathway (M00096)
* Leucine biosynthesis, 2-oxoisovalerate => 2-oxoisocaproate (M00432)
* dTDP-L-Rha biosynthesis, Glc-1P => dTDP-L-Rha (M00793)
